Sulfur metabolism in Brevibacterium ravenspurgense 5401308 CCUG 53855
Subsystem of EMBL GEMs Brevibacterium ravenspurgense 5401308 CCUG 53855, a genome-scale metabolic model of Brevibacterium ravenspurgense 5401308 CCUG 53855. It holds 5 reactions and 3 genes.
The model file names no subsystems; reactions are grouped by the subsystem or pathway that their identifiers have in BiGG, VMH, KEGG or MetaCyc, so a group may be only a fragment of its pathway.

- Reduced FMN + O2 + Taurine → Aminoacetaldehyde + FMN + H+ + H2O + Sulfite in the cytosol. FMNH2 dependent monooxygenase, no gene assigned.
- Aminoacetaldehyde + H2O + Nicotinamide adenine dinucleotide → Glycine + 2 H+ + Nicotinamide adenine dinucleotide - reduced in the cytosol. Aminoacetaldehyde oxidation, encoded by WP_026022683.1.
- 2 Reduced glutathione + Thiosulfate ⇌ Oxidized glutathione + Hydrogen sulfide + Sulfite in the cytosol. Thiosulfate Reductase (EC 2.8.1.3), no gene assigned.
- H2O + Bimane conjugated mycothiol (mtb) → 1D-myo-inositol 2-deoxy-D-glucopyranoside + Acetyl-cystine-bimane in the cytosol. MSHAMID, encoded by WP_019175602.1.
- Acetyl-CoA + Cys-1D-myo-inositol 2-deoxy-D-glucopyranoside → Coenzyme A + Mycothiol (reduced) in the cytosol. Mycothiol synthase, encoded by WP_081499787.1.

Genes: WP_026022683.1, WP_019175602.1, WP_081499787.1